AGORA2 Enterococcus faecalis ERV37: Drug metabolism
Organism: Enterococcus faecalis ERV37
3 reactions and 6 genes.

- O2 + R788 (Fostamatinib) => CO2 + H+ + phosphate + R406 in the cytosol. Alkaline Phosphatase (Fostamatinib), encoded by 1134790.3.1050.peg.
- Gemcitabine + H2O + H+ => 2,2-Difluorodeoxyuridine + Ammonium in the cytosol. Cytidine Deaminase (Gemcitabine), encoded by 1134790.3.2511.peg.
- 5-Fluorocytosine + H2O + H+ => 5-Fluorouracil + Ammonium in the cytosol. Cytosine Deaminase (5-Fluorocytosine), encoded by 1134790.3.1218.peg or 1134790.3.1219.peg or 1134790.3.1290.peg or 1134790.3.1300.peg.

Genes: 1134790.3.1050.peg, 1134790.3.2511.peg, 1134790.3.1218.peg, 1134790.3.1219.peg, 1134790.3.1290.peg, 1134790.3.1300.peg